One subsystem of output (mishakula-group/BioEMMA_article), a genome-scale metabolic model of an organism or community that the file does not name: 8 reactions and 9 genes.

1. ATP:L-aspartate 4-phosphotransferase, EC 2.7.2.4
   ATP + L-Aspartate <-> ADP + 4-Phospho-L-aspartate  (cytosol)
   Genes: BJKHBEAE_01706 or BJKHBEAE_02311 or BJKHBEAE_03236
   KEGG R00480; MetaNetX MNXR96085

2. L-Aspartate-4-semialdehyde:NADP+ oxidoreductase (phosphorylating), EC 1.2.1.11
   Phosphate + NADP + L-Aspartate4-semialdehyde <-> H+ + NADPH + 4-Phospho-L-aspartate  (cytosol)
   Genes: BJKHBEAE_00985 or BJKHBEAE_02675
   KEGG R02291; MetaNetX MNXR96039

3. L-Aspartate-4-semialdehyde hydro-lyase (adding pyruvate and cyclizing), EC 4.3.3.7
   Pyruvate + L-Aspartate4-semialdehyde -> H2O + H+ + (2S,4S)-4-Hydroxy-2,3,4,5-tetrahydrodipicolinate  (cytosol)
   Genes: BJKHBEAE_01227

4. 2,3,4,5-Tetrahydrodipicolinate:NAD+ oxidoreductase, EC 1.17.1.8
   H+ + NADH + (2S,4S)-4-Hydroxy-2,3,4,5-tetrahydrodipicolinate -> H2O + NAD + tetrahydrodipicolinate  (cytosol)
   Genes: BJKHBEAE_01525

5. LL-2,6-diaminoheptanedioate:2-oxoglutarate aminotransferase, EC 2.6.1.83
   2-Oxoglutarate + LL-2,6-Diaminopimelate <-> H2O + H+ + L-Glutamate + tetrahydrodipicolinate  (cytosol)
   KEGG R07613; MetaNetX MNXR97144

6. 2,3,4,5-Tetrahydrodipicolinate:NADP+ oxidoreductase, EC 1.17.1.8
   H+ + NADPH + (2S,4S)-4-Hydroxy-2,3,4,5-tetrahydrodipicolinate -> H2O + NADP + tetrahydrodipicolinate  (cytosol)
   Genes: BJKHBEAE_01525

7. LL-2,6-Diaminoheptanedioate 2-epimerase, EC 5.1.1.7
   LL-2,6-Diaminopimelate <-> meso-2,6-Diaminopimelate  (cytosol)
   Genes: BJKHBEAE_03085
   KEGG R02735; MetaNetX MNXR97143

8. meso-2,6-diaminoheptanedioate carboxy-lyase (L-lysine-forming), EC 4.1.1.20
   H+ + meso-2,6-Diaminopimelate -> CO2 + L-Lysine  (cytosol)
   Genes: BJKHBEAE_00889
   KEGG R00451; MetaNetX MNXR97141

Subsystem: L-lysine biosynthesis VI